bin39.mdl (vicru93/Community-scale-metabolic-modelling-in-AD): Transport, Inner Membrane
Organism: an organism or community that the file does not name
18 reactions and 35 genes.
The model file names no subsystems; reactions are grouped by the subsystem or pathway that their identifiers have in BiGG, VMH, KEGG or MetaCyc, so a group may be only a fragment of its pathway.

1. oligopeptide-transporting ATPase (rxn05539_c0), EC 3.6.3.23
   H2O [cytosol] + ATP [cytosol] + Cys-Gly [extracellular space] => ADP [cytosol] + Phosphate [cytosol] + H+ [cytosol] + Cys-Gly [cytosol]
   Genes: bin39.fa_assembly.RAST.CDS.2877 and bin39.fa_assembly.RAST.CDS.2873 and bin39.fa_assembly.RAST.CDS.2873_mRNA and bin39.fa_assembly.RAST.CDS.2877_mRNA

2. ethanesulfonate transport via ABC system (rxn05552_c0)
   H2O [cytosol] + ATP [cytosol] + ethanesulfonate [extracellular space] => ADP [cytosol] + Phosphate [cytosol] + H+ [cytosol] + ethanesulfonate [cytosol]
   Genes: bin39.fa_assembly.RAST.CDS.629

3. ATP phosphohydrolase (taurine-importing) (rxn05172_c0), EC 3.6.3.36
   H2O [cytosol] + ATP [cytosol] + Taurine [extracellular space] => ADP [cytosol] + Phosphate [cytosol] + H+ [cytosol] + Taurine [cytosol]
   Genes: bin39.fa_assembly.RAST.CDS.629

4. spermidine transport via ABC system (rxn05175_c0), EC 3.6.3.31
   H2O [cytosol] + ATP [cytosol] + Spermidine [extracellular space] => ADP [cytosol] + Phosphate [cytosol] + H+ [cytosol] + Spermidine [cytosol]
   Genes: bin39.fa_assembly.RAST.CDS.3678 and bin39.fa_assembly.RAST.CDS.880 and bin39.fa_assembly.RAST.CDS.3680_mRNA and bin39.fa_assembly.RAST.CDS.2095 and bin39.fa_assembly.RAST.CDS.880_mRNA and bin39.fa_assembly.RAST.CDS.3679 and bin39.fa_assembly.RAST.CDS.3679_mRNA and bin39.fa_assembly.RAST.CDS.3680 and bin39.fa_assembly.RAST.CDS.3562_mRNA and bin39.fa_assembly.RAST.CDS.3562 and bin39.fa_assembly.RAST.CDS.134_mRNA and bin39.fa_assembly.RAST.CDS.134 and bin39.fa_assembly.RAST.CDS.3563_mRNA and bin39.fa_assembly.RAST.CDS.3563 and bin39.fa_assembly.RAST.CDS.3678_mRNA and bin39.fa_assembly.RAST.CDS.2095_mRNA

5. putrescine transport via ABC system (rxn05163_c0), EC 3.6.3.31
   H2O [cytosol] + ATP [cytosol] + Putrescine [extracellular space] => ADP [cytosol] + Phosphate [cytosol] + H+ [cytosol] + Putrescine [cytosol]
   Genes: bin39.fa_assembly.RAST.CDS.3678 and bin39.fa_assembly.RAST.CDS.880 and bin39.fa_assembly.RAST.CDS.3680_mRNA and bin39.fa_assembly.RAST.CDS.2095 and bin39.fa_assembly.RAST.CDS.880_mRNA and bin39.fa_assembly.RAST.CDS.3679 and bin39.fa_assembly.RAST.CDS.3679_mRNA and bin39.fa_assembly.RAST.CDS.3680 and bin39.fa_assembly.RAST.CDS.3562_mRNA and bin39.fa_assembly.RAST.CDS.3562 and bin39.fa_assembly.RAST.CDS.134_mRNA and bin39.fa_assembly.RAST.CDS.134 and bin39.fa_assembly.RAST.CDS.3563_mRNA and bin39.fa_assembly.RAST.CDS.3563 and bin39.fa_assembly.RAST.CDS.3678_mRNA and bin39.fa_assembly.RAST.CDS.2095_mRNA

6. L-arabinose transport via ABC system (rxn05173_c0)
   H2O [cytosol] + ATP [cytosol] + L-Arabinose [extracellular space] => ADP [cytosol] + Phosphate [cytosol] + H+ [cytosol] + L-Arabinose [cytosol]
   Genes: bin39.fa_assembly.RAST.CDS.1031_mRNA and bin39.fa_assembly.RAST.CDS.1030 and bin39.fa_assembly.RAST.CDS.1032 and bin39.fa_assembly.RAST.CDS.2913_mRNA and bin39.fa_assembly.RAST.CDS.1032_mRNA and bin39.fa_assembly.RAST.CDS.2913 and bin39.fa_assembly.RAST.CDS.1030_mRNA and bin39.fa_assembly.RAST.CDS.1031

7. ATP phosphohydrolase (disaccharide-importing) (rxn05608_c0), EC 3.6.3.18
   H2O [cytosol] + ATP [cytosol] + Amylotriose [extracellular space] => ADP [cytosol] + Phosphate [cytosol] + H+ [cytosol] + Amylotriose [cytosol]
   Genes: bin39.fa_assembly.RAST.CDS.3171_mRNA and bin39.fa_assembly.RAST.CDS.3171

8. Isethionate transport via ABC system (rxn05594_c0)
   H2O [cytosol] + ATP [cytosol] + Isethionate [extracellular space] => ADP [cytosol] + Phosphate [cytosol] + H+ [cytosol] + Isethionate [cytosol]
   Genes: bin39.fa_assembly.RAST.CDS.629

9. butanesulfonate transport via ABC system (rxn05512_c0)
   H2O [cytosol] + ATP [cytosol] + butanesulfonate [extracellular space] => ADP [cytosol] + Phosphate [cytosol] + H+ [cytosol] + butanesulfonate [cytosol]
   Genes: bin39.fa_assembly.RAST.CDS.629

10. formate transport in via proton symport (rxn05559_c0)
   Formate [extracellular space] + H+ [extracellular space] <=> Formate [cytosol] + H+ [cytosol]
   Genes: bin39.fa_assembly.RAST.CDS.2252 and bin39.fa_assembly.RAST.CDS.2252_mRNA

11. sulfoacetate transport via ABC system (rxn05656_c0)
   H2O [cytosol] + ATP [cytosol] + Sulfoacetate [extracellular space] => ADP [cytosol] + Phosphate [cytosol] + H+ [cytosol] + Sulfoacetate [cytosol]
   Genes: bin39.fa_assembly.RAST.CDS.629

12. methanesulfonate transport via ABC system (rxn05621_c0)
   H2O [cytosol] + ATP [cytosol] + methanesulfonate [extracellular space] => ADP [cytosol] + Phosphate [cytosol] + H+ [cytosol] + methanesulfonate [cytosol]
   Genes: bin39.fa_assembly.RAST.CDS.629

13. Adenosylcobalamin transport via ABC system (periplasm) (rxn08070_c0), EC 3.6.3.33
   H2O [cytosol] + ATP [cytosol] + Calomide [extracellular space] => ADP [cytosol] + Phosphate [cytosol] + H+ [cytosol] + Calomide [cytosol]
   Genes: bin39.fa_assembly.RAST.CDS.453 and bin39.fa_assembly.RAST.CDS.662

14. maltohexaose transport via ABC system (periplasm) (rxn08869_c0)
   H2O [cytosol] + ATP [cytosol] + Maltohexaose [extracellular space] => ADP [cytosol] + Phosphate [cytosol] + H+ [cytosol] + Maltohexaose [cytosol]
   Genes: bin39.fa_assembly.RAST.CDS.3171_mRNA and bin39.fa_assembly.RAST.CDS.3171

15. H2Ot5 (rxn05319_c0)
   H2O [extracellular space] <=> H2O [cytosol]

16. acetate reversible transport via proton symport (rxn05488_c0), EC 2.A.1.13.-
   Acetate [extracellular space] + H+ [extracellular space] <=> Acetate [cytosol] + H+ [cytosol]

17. h2s transport (periplasm) (rxn08689_c0)
   H2S [cytosol] <=> H2S [extracellular space]

18. manganese transport in via proton symport (rxn05618_c0), EC 2.A.55.-.-
   Mn2+ [extracellular space] + H+ [extracellular space] => Mn2+ [cytosol] + H+ [cytosol]

Genes: bin39.fa_assembly.RAST.CDS.2877, bin39.fa_assembly.RAST.CDS.2873, bin39.fa_assembly.RAST.CDS.2873_mRNA, bin39.fa_assembly.RAST.CDS.2877_mRNA, bin39.fa_assembly.RAST.CDS.629, bin39.fa_assembly.RAST.CDS.3678, bin39.fa_assembly.RAST.CDS.880, bin39.fa_assembly.RAST.CDS.3680_mRNA, bin39.fa_assembly.RAST.CDS.2095, bin39.fa_assembly.RAST.CDS.880_mRNA, bin39.fa_assembly.RAST.CDS.3679, bin39.fa_assembly.RAST.CDS.3679_mRNA, bin39.fa_assembly.RAST.CDS.3680, bin39.fa_assembly.RAST.CDS.3562_mRNA, bin39.fa_assembly.RAST.CDS.3562, bin39.fa_assembly.RAST.CDS.134_mRNA, bin39.fa_assembly.RAST.CDS.134, bin39.fa_assembly.RAST.CDS.3563_mRNA, bin39.fa_assembly.RAST.CDS.3563, bin39.fa_assembly.RAST.CDS.3678_mRNA, bin39.fa_assembly.RAST.CDS.2095_mRNA, bin39.fa_assembly.RAST.CDS.1031_mRNA, bin39.fa_assembly.RAST.CDS.1030, bin39.fa_assembly.RAST.CDS.1032, bin39.fa_assembly.RAST.CDS.2913_mRNA, bin39.fa_assembly.RAST.CDS.1032_mRNA, bin39.fa_assembly.RAST.CDS.2913, bin39.fa_assembly.RAST.CDS.1030_mRNA, bin39.fa_assembly.RAST.CDS.1031, bin39.fa_assembly.RAST.CDS.3171_mRNA, bin39.fa_assembly.RAST.CDS.3171, bin39.fa_assembly.RAST.CDS.2252, bin39.fa_assembly.RAST.CDS.2252_mRNA, bin39.fa_assembly.RAST.CDS.453, bin39.fa_assembly.RAST.CDS.662